Tryptophan metabolism in Escherichia coli DEC1B
Subsystem of AGORA2 Escherichia coli DEC1B, a genome-scale metabolic model of Escherichia coli DEC1B, version 2.01. It holds 18 reactions and 26 genes.

1. 5-Hydroxy-L-Tryptophan Decarboxy-Lyase (5HLTDL), EC 4.1.1.28
   5-hydroxy-L-tryptophan + H+ → CO2 + Serotonin  (cytosol)
   Genes: BC88_RS03070 or WP_001005586.1

2. 5-Hydroxykynurenamine Decarboxy-Lyase (5HXKYNDCL), EC 4.1.1.28
   5-hydroxykynurenine + H+ → 5-Hydroxykynurenamine + CO2  (cytosol)
   Genes: BC88_RS03070 or WP_001005586.1

3. Acetyl Coenzyme A C-Acetyltransferase (ACACT1r), EC 2.3.1.9
   2 Acetyl-CoA ⇌ Acetoacetyl-CoA + CoA  (cytosol)
   Genes: (BC88_RS12110 or WP_000438704.1 or BC88_RS03680) or (BC88_RS12110 or BC88_RS09210 or WP_000656017.1 or BC88_RS03680 or WP_000786553.1)

4. anthranilate synthase (ANS), EC 4.1.3.27
   chorismate + L-glutamine → anthranilate + L-glutamate + H+ + Pyruvate  (cytosol)
   Genes: 868134.3.1540_2_5.peg or 868134.3.1541_1.peg

5. anthranilate phosphoribosyltransferase (ANPRT), EC 2.4.2.18
   anthranilate + 5-Phospho-alpha-D-ribose 1-diphosphate → Diphosphate + N-(5-Phospho-D-ribosyl)anthranilate  (cytosol)
   Genes: 868134.3.1540_2_5.peg

6. phosphoribosylanthranilate isomerase (PRAI), EC 5.3.1.24
   N-(5-Phospho-D-ribosyl)anthranilate ⇌ 1-(2-Carboxyphenylamino)-1-deoxy-D-ribulose 5-phosphate  (cytosol)
   Genes: 868134.3.1539_9_6.peg

7. indole-3-glycerol-phosphate synthase (IGPS), EC 4.1.1.48
   1-(2-Carboxyphenylamino)-1-deoxy-D-ribulose 5-phosphate + H+ → C-(3-Indolyl)-glycerol 3-phosphate + CO2 + H2O  (cytosol)
   Genes: 868134.3.1539_9_6.peg

8. tryptophan synthase (indoleglycerol phosphate) (TRPS1), EC 4.2.1.20
   C-(3-Indolyl)-glycerol 3-phosphate + L-serine → Glyceraldehyde 3-phosphate + H2O + L-tryptophan  (cytosol)
   Genes: 868134.3.1537_10.peg or 868134.3.1538_11.peg

9. (1S,2R)-1-C-(indol-3-yl)glycerol 3-phosphate (TRPS3r), EC 4.2.1.20
   C-(3-Indolyl)-glycerol 3-phosphate ⇌ Glyceraldehyde 3-phosphate + Indole  (cytosol)
   Genes: (BC88_RS16840 and BC88_RS16845) or BC88_RS21915

10. tryptophan synthase (indole) (TRPS2), EC 4.2.1.122, 4.2.1.20
   Indole + L-serine → H2O + L-tryptophan  (cytosol)
   Genes: (BC88_RS16840 and BC88_RS16845) or BC88_RS21915

11. L-Tryptophan Decarboxy-Lyase (LTDCL), EC 4.1.1.28
   H+ + L-tryptophan → CO2 + Tryptamine  (cytosol)
   Genes: WP_001005586.1 or BC88_RS03070

12. Tryptophan 2-monooxygenase (L_TRPCOO), EC 1.13.12.3
   O2 + L-tryptophan → CO2 + H2O + Indole-3-acetamide  (cytosol)

13. Tryptophanase (L-tryptophan) irreversible (TRPAS2i)
   H2O + L-tryptophan → Indole + Ammonium + Pyruvate  (cytosol)

14. anthranilate synthase 2 (ANS2), EC 4.1.3.27
   chorismate + Ammonium → anthranilate + H2O + H+ + Pyruvate  (cytosol)
   Genes: (BC88_RS16825 and BC88_RS16830) or (WP_000052190.1 or BC88_RS22010)

15. 5-(2-Formylethyl)-4,6-dihydroxypicolinate: NADP+ Oxidoreductase (FEDHPNTOR)
   5-(beta-Formylethyl)-4,6-dihydroxypicolinate + H2O + NADP+ ⇌ 5-(beta-Carboxyethyl)-4,6-dihydroxypicolinate + 2 H+ + NADPH  (cytosol)
   Genes: WP_001289165.1 or WP_000799949.1 or BC88_RS06005

16. 5-(2-Formylethyl)-4,6-dihydroxypicolinate: NAD+ Oxidoreductase (FEDHPOR)
   5-(beta-Formylethyl)-4,6-dihydroxypicolinate + H2O + NAD+ ⇌ 5-(beta-Carboxyethyl)-4,6-dihydroxypicolinate + 2 H+ + NADH  (cytosol)
   Genes: BC88_RS06005 or WP_000799949.1 or WP_001289165.1

17. Catalase (HMR_4227), EC 1.11.1.6
   2 3-hydroxyanthranilate + 4 O2 → Cinnavalininate + 2 Hydrogen peroxide + 4 H+ + 2 superoxide  (cytosol)
   Genes: BC88_RS03140 or BC88_RS14970

18. Picolinic Acid Decarboxylase (PCLAD), EC 4.1.1.45
   cis,cis-2-amino-3-(3-oxoprop-1-enyl)but-2-enedioate + H+ → 2-aminomuconate 6-semialdehyde(1-) + CO2  (cytosol)
   Genes: WP_000470659.1